One subsystem of The Consensus Genome-Scale Metabolic Model of Yeast (hongzhonglu/digital_cell_course), a genome-scale metabolic model of Saccharomyces cerevisiae S288C: 49 reactions.

- myo-inositol 1,3,4,5,6-pentakisphosphate [cytoplasm] ⇌ myo-inositol 1,3,4,5,6-pentakisphosphate [nucleus]. 1D-myo-inositol 1,3,4,5,6-pentakisphosphate diffusion, no gene assigned.
- 2-oxoglutarate [cytoplasm] ⇌ 2-oxoglutarate [nucleus]. 2-oxoglutarate transport, no gene assigned.
- acetate [cytoplasm] ⇌ acetate [nucleus]. acetate transport, no gene assigned.
- acetyl-CoA [cytoplasm] ⇌ acetyl-CoA [nucleus]. acetyl-CoA transport, no gene assigned.
- ADP [cytoplasm] ⇌ ADP [nucleus]. ADP transport, no gene assigned.
- AMP [nucleus] ⇌ AMP [cytoplasm]. AMP transport, no gene assigned.
- ATP [cytoplasm] ⇌ ATP [nucleus]. ATP diffusion, no gene assigned.
- bicarbonate [cytoplasm] ⇌ bicarbonate [nucleus]. bicarbonate transport, no gene assigned.
- CDP [cytoplasm] ⇌ CDP [nucleus]. CDP transport, no gene assigned.
- carbon dioxide [nucleus] ⇌ carbon dioxide [cytoplasm]. CO2 transport, no gene assigned.
- coenzyme A [cytoplasm] ⇌ coenzyme A [nucleus]. coenzyme A transport, no gene assigned.
- dADP [cytoplasm] ⇌ dADP [nucleus]. dADP transport, no gene assigned.
- dCDP [cytoplasm] ⇌ dCDP [nucleus]. dCDP transport, no gene assigned.
- deamido-NAD(+) [cytoplasm] ⇌ deamido-NAD(+) [nucleus]. deamino-NAD+ diffusion, no gene assigned.
- dGDP [cytoplasm] ⇌ dGDP [nucleus]. dGDP transport, no gene assigned.
- dUDP [cytoplasm] ⇌ dUDP [nucleus]. dUDP diffusion, no gene assigned.
- dUMP [cytoplasm] ⇌ dUMP [nucleus]. dUMP transport, no gene assigned.
- GDP [cytoplasm] ⇌ GDP [nucleus]. GDP transport, no gene assigned.
- H+ [cytoplasm] ⇌ H+ [nucleus]. H+ diffusion, no gene assigned.
- hydrogen peroxide [cytoplasm] ⇌ hydrogen peroxide [nucleus]. hydrogen peroxide transport, no gene assigned.
- myo-inositol hexakisphosphate [cytoplasm] ⇌ myo-inositol hexakisphosphate [nucleus]. inositol hexakisphosphate transport, no gene assigned.
- L-glutamate [cytoplasm] ⇌ L-glutamate [nucleus]. L-glutamate transport, no gene assigned.
- L-glutamine [cytoplasm] ⇌ L-glutamine [nucleus]. L-glutamine transport, no gene assigned.
- nicotinamide [cytoplasm] ⇌ nicotinamide [nucleus]. nicotinamide diffusion, no gene assigned.
- NMN [cytoplasm] ⇌ NMN [nucleus]. NMN transport, no gene assigned.
- UMP [cytoplasm] ⇌ UMP [nucleus]. UMP transport, no gene assigned.
- H2O [cytoplasm] ⇌ H2O [nucleus]. water diffusion, no gene assigned.
- 1-phosphatidyl-1D-myo-inositol 4,5-bisphosphate (1-16:0, 2-16:1) [nucleus] ⇌ 1-phosphatidyl-1D-myo-inositol 4,5-bisphosphate (1-16:0, 2-16:1) [cytoplasm]. 1-phosphatidyl-1D-myo-inositol 4,5-bisphosphate (1-16:0, 2-16:1) transport, nucleus-cytoplasm, no gene assigned.
- 1-phosphatidyl-1D-myo-inositol 4,5-bisphosphate (1-16:1, 2-16:1) [nucleus] ⇌ 1-phosphatidyl-1D-myo-inositol 4,5-bisphosphate (1-16:1, 2-16:1) [cytoplasm]. 1-phosphatidyl-1D-myo-inositol 4,5-bisphosphate (1-16:1, 2-16:1) transport, nucleus-cytoplasm, no gene assigned.
- 1-phosphatidyl-1D-myo-inositol 4,5-bisphosphate (1-18:0, 2-16:1) [nucleus] ⇌ 1-phosphatidyl-1D-myo-inositol 4,5-bisphosphate (1-18:0, 2-16:1) [cytoplasm]. 1-phosphatidyl-1D-myo-inositol 4,5-bisphosphate (1-18:0, 2-16:1) transport, nucleus-cytoplasm, no gene assigned.
- 1-phosphatidyl-1D-myo-inositol 4,5-bisphosphate (1-18:1, 2-16:1) [nucleus] ⇌ 1-phosphatidyl-1D-myo-inositol 4,5-bisphosphate (1-18:1, 2-16:1) [cytoplasm]. 1-phosphatidyl-1D-myo-inositol 4,5-bisphosphate (1-18:1, 2-16:1) transport, nucleus-cytoplasm, no gene assigned.
- 1-phosphatidyl-1D-myo-inositol 4,5-bisphosphate (1-16:0, 2-18:1) [nucleus] ⇌ 1-phosphatidyl-1D-myo-inositol 4,5-bisphosphate (1-16:0, 2-18:1) [cytoplasm]. 1-phosphatidyl-1D-myo-inositol 4,5-bisphosphate (1-16:0, 2-18:1) transport, nucleus-cytoplasm, no gene assigned.
- 1-phosphatidyl-1D-myo-inositol 4,5-bisphosphate (1-16:1, 2-18:1) [nucleus] ⇌ 1-phosphatidyl-1D-myo-inositol 4,5-bisphosphate (1-16:1, 2-18:1) [cytoplasm]. 1-phosphatidyl-1D-myo-inositol 4,5-bisphosphate (1-16:1, 2-18:1) transport, nucleus-cytoplasm, no gene assigned.
- 1-phosphatidyl-1D-myo-inositol 4,5-bisphosphate (1-18:0, 2-18:1) [nucleus] ⇌ 1-phosphatidyl-1D-myo-inositol 4,5-bisphosphate (1-18:0, 2-18:1) [cytoplasm]. 1-phosphatidyl-1D-myo-inositol 4,5-bisphosphate (1-18:0, 2-18:1) transport, nucleus-cytoplasm, no gene assigned.
- 1-phosphatidyl-1D-myo-inositol 4,5-bisphosphate (1-18:1, 2-18:1) [nucleus] ⇌ 1-phosphatidyl-1D-myo-inositol 4,5-bisphosphate (1-18:1, 2-18:1) [cytoplasm]. 1-phosphatidyl-1D-myo-inositol 4,5-bisphosphate (1-18:1, 2-18:1) transport, nucleus-cytoplasm, no gene assigned.
- diglyceride (1-16:0, 2-16:1) [nucleus] ⇌ diglyceride (1-16:0, 2-16:1) [cytoplasm]. diglyceride (1-16:0, 2-16:1) transport, nucleus-cytoplasm, no gene assigned.
- diglyceride (1-16:1, 2-16:1) [nucleus] ⇌ diglyceride (1-16:1, 2-16:1) [cytoplasm]. diglyceride (1-16:1, 2-16:1) transport, nucleus-cytoplasm, no gene assigned.
- diglyceride (1-18:0, 2-16:1) [nucleus] ⇌ diglyceride (1-18:0, 2-16:1) [cytoplasm]. diglyceride (1-18:0, 2-16:1) transport, nucleus-cytoplasm, no gene assigned.
- diglyceride (1-18:1, 2-16:1) [nucleus] ⇌ diglyceride (1-18:1, 2-16:1) [cytoplasm]. diglyceride (1-18:1, 2-16:1) transport, nucleus-cytoplasm, no gene assigned.
- diglyceride (1-16:0, 2-18:1) [nucleus] ⇌ diglyceride (1-16:0, 2-18:1) [cytoplasm]. diglyceride (1-16:0, 2-18:1) transport, nucleus-cytoplasm, no gene assigned.
- diglyceride (1-16:1, 2-18:1) [nucleus] ⇌ diglyceride (1-16:1, 2-18:1) [cytoplasm]. diglyceride (1-16:1, 2-18:1) transport, nucleus-cytoplasm, no gene assigned.
- diglyceride (1-18:0, 2-18:1) [nucleus] ⇌ diglyceride (1-18:0, 2-18:1) [cytoplasm]. diglyceride (1-18:0, 2-18:1) transport, nucleus-cytoplasm, no gene assigned.
- diglyceride (1-18:1, 2-18:1) [nucleus] ⇌ diglyceride (1-18:1, 2-18:1) [cytoplasm]. diglyceride (1-18:1, 2-18:1) transport, nucleus-cytoplasm, no gene assigned.
- ADP-ribose [cytoplasm] ⇌ ADP-ribose [nucleus]. ADP-ribose transport, no gene assigned. added after Gapfilling (PR #185); unknown transporter
- UDP [cytoplasm] ⇌ UDP [nucleus]. UDP transport, no gene assigned. added after Gapfilling (PR #185); unknown transporter
- TRX1 disulphide [cytoplasm] ⇌ TRX1 disulphide [nucleus]. TRX1 disulphide transport, no gene assigned. added after Gapfilling (PR #185); seed:rxn13406; unknown transporter
- (R)-acetoin [cytoplasm] + H+ [cytoplasm] ⇌ H+ [nucleus] + (R)-acetoin [nucleus]. (R)-acetoin transport, no gene assigned. added after Gapfilling (PR #185); unknown transporter
- S-adenosyl-L-methionine [cytoplasm] ⇌ S-adenosyl-L-methionine [nucleus]. S-adenosyl-L-methionine transport, no gene assigned. added after Gapfilling (PR #185); seed:rxn09784;unknown transporter
- H+ [cytoplasm] + polyphosphate [cytoplasm] ⇌ H+ [nucleus] + polyphosphate [nucleus]. polyphosphate transport, c-n, no gene assigned. Volatile esters and polyphosphate curation (PR #337)

Subsystem: Transport [c, n]